Ascorbate and aldarate metabolism in Streptococcus sanguinis SK678
Subsystem of AGORA2 Streptococcus sanguinis SK678, a genome-scale metabolic model of Streptococcus sanguinis SK678, version 2.01. It holds 3 reactions and 5 genes.

1. L-ascorbate 6-phosphate lactonase, EC 3.1.1.-
   L-ascorbate-6-phosphate + H2O → 3-keto-L-gulonate-6-phosphate + H+  (cytosol)
   Genes: HMPREF9392_RS08840
   MetaNetX MNXR68413

2. galactarate dehydratase, EC 4.2.1.42
   D-Galactarate → 5-Dehydro-4-deoxy-D-glucarate + H2O  (cytosol)
   Genes: HMPREF9392_RS09470 or WP_002903075.1 or HMPREF9392_RS03780
   MetaNetX MNXR2498

3. L-Gulono-1,4-lactone lactonohydrolase
   L-gulono-1,4-lactone + H2O ⇌ L-gulonate + H+  (cytosol)
   Genes: pth [WP_002899515.1]

Genes: HMPREF9392_RS08840, HMPREF9392_RS09470, WP_002903075.1, HMPREF9392_RS03780, pth